Thiamine metabolism - Lacticaseibacillus rhamnosus ATCC 8530
KEGG pathway lra00730
Organism: Lacticaseibacillus rhamnosus ATCC 8530 (Prokaryotes > Bacteria > Bacilli > Lacticaseibacillus)
Genes are placed on KEGG's reference pathway by orthology. The organism may not use every step.
Class: Metabolism > Metabolism of cofactors and vitamins

## Thiamine salvage pathway, HMP/HET => TMP (module M00899, complete in this genome)
(1) 5-(2-Hydroxyethyl)-4-methylthiazole => 4-Methyl-5-(2-phosphooxyethyl)thiazole. ATP + 5-(2-Hydroxyethyl)-4-methylthiazole <=> ADP + 4-Methyl-5-(2-phosphooxyethyl)thiazole (R04448, EC 2.7.1.50). Catalysed by hydroxyethylthiazole kinase: thiM (LRHK_368).
(2) New starting compound: 4-Amino-5-hydroxymethyl-2-methylpyrimidine => 4-Amino-2-methyl-5-(phosphooxymethyl)pyrimidine. ATP + 4-Amino-5-hydroxymethyl-2-methylpyrimidine <=> ADP + 4-Amino-2-methyl-5-(phosphooxymethyl)pyrimidine (R03471, EC 2.7.1.49). Catalysed by hydroxymethylpyrimidine/phosphomethylpyrimidine kinase: thiD (LRHK_371), thiD (LRHK_673).
(3) 4-Amino-2-methyl-5-(phosphooxymethyl)pyrimidine => 4-Amino-5-hydroxymethyl-2-methylpyrimidine diphosphate. ATP + 4-Amino-2-methyl-5-(phosphooxymethyl)pyrimidine <=> ADP + 4-Amino-5-hydroxymethyl-2-methylpyrimidine diphosphate (R04509, EC 2.7.4.7). Catalysed by hydroxymethylpyrimidine/phosphomethylpyrimidine kinase: thiD.
(4) 4-Amino-5-hydroxymethyl-2-methylpyrimidine diphosphate + 4-Methyl-5-(2-phosphooxyethyl)thiazole => Thiamin monophosphate. 4-Amino-5-hydroxymethyl-2-methylpyrimidine diphosphate + 4-Methyl-5-(2-phosphooxyethyl)thiazole <=> Diphosphate + Thiamin monophosphate (R03223, EC 2.5.1.3). Catalysed by thiamine-phosphate pyrophosphorylase: thiE (LRHK_370).

## Further reactions
  Adenylyl-[sulfur-carrier protein] => Thiocarboxy-[sulfur-carrier protein]. [Enzyme]-S-sulfanylcysteine + Adenylyl-[sulfur-carrier protein] + Reduced acceptor <=> AMP + Thiocarboxy-[sulfur-carrier protein] + [Enzyme]-cysteine + Acceptor (R07461, EC 2.8.1.4). Catalysed by tRNA uracil 4-sulfurtransferase: thiI (LRHK_1249).
  4-Amino-5-hydroxymethyl-2-methylpyrimidine diphosphate + 2-(2-Carboxy-4-methylthiazol-5-yl)ethyl phosphate => Thiamin monophosphate. 4-Amino-5-hydroxymethyl-2-methylpyrimidine diphosphate + 2-(2-Carboxy-4-methylthiazol-5-yl)ethyl phosphate <=> Thiamin monophosphate + Diphosphate + CO2 (R10712, EC 2.5.1.3). Catalysed by thiamine-phosphate pyrophosphorylase: thiE.
  Thiamin monophosphate => Thiamine. Thiamin monophosphate + H2O <=> Thiamine + Orthophosphate (R02135, EC 3.1.3.100). Catalysed by ribosome biogenesis GTPase / thiamine phosphate phosphatase: rsgA (LRHK_1637).
  Thiamine => Thiamin diphosphate. ATP + Thiamine <=> AMP + Thiamin diphosphate (R00619, EC 2.7.6.2). Catalysed by thiamine pyrophosphokinase: LRHK_1635.
  Thiamin diphosphate => Thiamin monophosphate. Thiamin diphosphate + H2O <=> Thiamin monophosphate + Orthophosphate (R00615, EC 3.6.1.-). Catalysed by ribosome biogenesis GTPase / thiamine phosphate phosphatase: rsgA.
  Thiamin diphosphate => Thiamin triphosphate. Thiamin diphosphate + ADP <=> Thiamin triphosphate + AMP (R11319, EC 2.7.4.3). Catalysed by adenylate kinase: adk (LRHK_2478).
  Thiamine => 4-Amino-5-hydroxymethyl-2-methylpyrimidine + 5-(2-Hydroxyethyl)-4-methylthiazole. Thiamine + H2O <=> 4-Amino-5-hydroxymethyl-2-methylpyrimidine + 5-(2-Hydroxyethyl)-4-methylthiazole + H+ (R02133, EC 3.5.99.2). Catalysed by thiaminase (transcriptional activator TenA): LRHK_366.
  4-Amino-5-aminomethyl-2-methylpyrimidine => 4-Amino-5-hydroxymethyl-2-methylpyrimidine. 4-Amino-5-aminomethyl-2-methylpyrimidine + H2O <=> 4-Amino-5-hydroxymethyl-2-methylpyrimidine + Ammonia (R09993, EC 3.5.99.2). Catalysed by thiaminase (transcriptional activator TenA): LRHK_366.
  [Enzyme]-cysteine + L-Cysteine => [Enzyme]-S-sulfanylcysteine. [Enzyme]-cysteine + L-Cysteine <=> [Enzyme]-S-sulfanylcysteine + L-Alanine (R07460, EC 2.8.1.7). Catalysed by cysteine desulfurase: LRHK_1248, LRHK_1292.

## Modules complete in this genome
  Thiamine salvage pathway, HMP/HET => TMP (M00899)
